# Cardiolipin Biosynthesis CL(8:0/a-17:0/i-17:0/18:2(9Z,11Z)) (PW371793)

Organism: Homo sapiens
Category: Metabolic

## Reactions among these elements
1. Dihydroxyacetone phosphate + NADH => Glycerol 3-phosphate + NAD; enzyme: Glycerol-3-phosphate dehydrogenase [NAD(+)], cytoplasmic (GPD1)
2. Octanoyl-CoA + Glycerol 3-phosphate => Coenzyme A + LysoPA(8:0/0:0); enzyme: Glycerol-3-phosphate acyltransferase (GPAM)
3. LysoPA(8:0/0:0) + Anteisoheptadecanoyl-CoA => Coenzyme A + PA(8:0/a-17:0); enzyme: 1-Acyl-sn-glycerol-3-phosphate acyltransferase epsilon

## Proteins
Glycerol-3-phosphate dehydrogenase [NAD(+)], cytoplasmic (GPD1, P21695); 1-Acyl-sn-glycerol-3-phosphate acyltransferase epsilon (AGPAT5, Q9NUQ2); Phosphatidate cytidylyltransferase 2 (CDS2, O95674); CDP-diacylglycerol--glycerol-3-phosphate 3-phosphatidyltransferase, mitochondrial (PGS1, Q32NB8); Phosphatidylglycerophosphatase and protein-tyrosine phosphatase 1 (PTPMT1, Q8WUK0); Cardiolipin synthase (CRLS1, Q9UJA2); Glycerol-3-phosphate acyltransferase

## Genes in the diagram
GPAM

## Metabolites
Anteisoheptadecanoyl-CoA; CDP-DG(i-17:0/18:2(9Z,11Z)); Coenzyme A; Cytidine monophosphate; Cytidine triphosphate; Dihydroxyacetone phosphate; Glycerol 3-phosphate; Hydrogen Ion; LysoPA(8:0/0:0); NAD; NADH; Octanoyl-CoA; PA(8:0/a-17:0); PG(16:0/16:0); Phosphate; Pyrophosphate; Water

## Description
Cardiolipin (CL) is an important component of the inner mitochondrial membrane where it constitutes about 20% of the total lipid composition. It is essential for the optimal function of numerous enzymes that are involved in mitochondrial energy metabolism (Wikipedia). Cardiolipin biosynthesis occurs mainly in the mitochondria, but there also exists an alternative synthesis route for CDP-diacylglycerol that takes place in the endoplasmic reticulum. This second route may supplement this pathway. All membrane-localized enzymes are coloured dark green in the image. First, dihydroxyacetone phosphate (or glycerone phosphate) from glycolysis is used by the cytosolic enzyme glycerol-3-phosphate dehydrogenase [NAD(+)] to synthesize sn-glycerol 3-phosphate. Second, the mitochondrial outer membrane enzyme glycerol-3-phosphate acyltransferase esterifies an acyl-group to the sn-1 position of sn-glycerol 3-phosphate to form 1-acyl-sn-glycerol 3-phosphate (lysophosphatidic acid or LPA). Third, the enzyme 1-acyl-sn-glycerol-3-phosphate acyltransferase converts LPA into phosphatidic acid (PA or 1,2-diacyl-sn-glycerol 3-phosphate) by esterifying an acyl-group to the sn-2 position of the glycerol backbone. PA is then transferred to the inner mitochondrial membrane to continue cardiolipin synthesis. Fourth, magnesium-dependent phosphatidate cytidylyltransferase catalyzes the conversion of PA into CDP-diacylglycerol. Fifth, CDP-diacylglycerol--glycerol-3-phosphate 3-phosphatidyltransferase synthesizes phosphatidylglycerophosphate (PGP). Sixth, phosphatidylglycerophosphatase and protein-tyrosine phosphatase dephosphorylates PGP to form phosphatidylglycerol (PG). Last, cardiolipin synthase catalyzes the synthesis of cardiolipin by transferring a phosphatidyl group from a second CDP-diacylglycerol to PG. It requires a divalent metal cation cofactor.

## References
PMID 16678169, PMID 21173190, PMID 22409430, PMID 16460752